Pyruvate metabolism in an organism or community that the file does not name
Subsystem of SRR9220299.asm1 (Gibbons-Lab/2021_microbiome_course_data), a genome-scale metabolic model of an organism or community that the file does not name. It holds 13 reactions and 17 genes.
The model file names no subsystems; reactions are grouped by the subsystem or pathway that their identifiers have in BiGG, VMH, KEGG or MetaCyc, so a group may be only a fragment of its pathway.

reaction | equation | compartment | EC | gene rule | PMID
ACKr: Acetate kinase | Acetate + ATP <-> Acetyl phosphate + ADP | cytosol | 2.7.2.1, 2.7.2.15 | k141_170_25 or k141_367_110 | -
PTAr: Phosphotransacetylase | Acetyl-CoA + Phosphate <-> Acetyl phosphate + CoA | cytosol | 2.3.1.8 | k141_170_26 | -
ALCD22_L: Alcohol dehydrogenase (L-lactaldehyde) | L-Lactaldehyde + NAD+ <-> H+ + Methylglyoxal + NADH | cytosol | 1.1.1.21, 1.1.1.6, 1.1.1.78 | k141_286_2 or k141_367_119 | -
PANO | H2O + Methylglyoxal + NAD+ -> 2 H+ + NADH + Pyruvate | cytosol | - | k141_367_131 | -
PFL: Pyruvate formate lyase | CoA + Pyruvate -> Acetyl-CoA + Formate | cytosol | 2.3.1.54 | k141_69_14 or (k141_69_14 and k141_69_15) | -
ACALD: Acetaldehyde dehydrogenase (acetylating) | Acetaldehyde + CoA + NAD+ <-> Acetyl-CoA + H+ + NADH | cytosol | 1.2.1.10 | k141_285_37 or k141_335_16 | -
PYROX_1: Pyruvate oxidase | H+ + O2 + Phosphate + Pyruvate -> Acetyl phosphate + CO2 + Hydrogen peroxide | cytosol | - | k141_12_2 | -
ALR3: Aldose reductase (acetol) | Acetol cytosol + H+ + NADPH -> (S)-Propane-1,2-diol + NADP+ | cytosol | - | k141_205_1 or k141_285_37 | -
LALDO: D-Lactaldehyde NAD+ oxidoreductase (glutathione-formylating) | Reduced glutathione + D-Lactaldehyde + NAD+ <-> H+ + (R)-S-Lactoylglutathione + NADH | cytosol | - | k141_286_2 | -
LacR: Lactate racemase | L-Lactate <-> D-Lactate | cytosol | 5.1.2.1 | k141_205_17 | -
NAabcO: Sodium transport out via ABC system | ATP [cytosol] + H2O [cytosol] + Sodium [cytosol] -> ADP [cytosol] + H+ [cytosol] + Sodium [extracellular space] + Phosphate [cytosol] | several | 3.6.3.15, 3.6.3.7 | k141_293_59 | -
ALCD2ir: Alcohol dehydrogenase  reverse rxn  acetaldehyde   ethanol | Acetaldehyde + H+ + NADH <-> Ethanol + NAD+ | cytosol | 1.1.1.1, 1.1.1.71 | k141_285_132 or k141_286_2 or k141_367_95 | -
ALCD2x: Alcohol dehydrogenase (ethanol) | Ethanol + NAD+ <-> Acetaldehyde + H+ + NADH | cytosol | 1.1.1.1, 1.1.1.71 | k141_266_24 or k141_285_132 or k141_285_37 or k141_286_2 or k141_335_16 or k141_367_95 | -